One subsystem of Azotobacter vinelandii CA (jmcamza/biotech-strains-gems), a genome-scale metabolic model of Azotobacter vinelandii CA: 3 reactions and 3 genes.
The model file names no subsystems; reactions are grouped by the subsystem or pathway that their identifiers have in BiGG, VMH, KEGG or MetaCyc, so a group may be only a fragment of its pathway.

1. L-alanine dehydrogenase, EC 1.4.1.1
   L-Alanine + H2O + Nicotinamide adenine dinucleotide → H+ + Nicotinamide adenine dinucleotide - reduced + Ammonium + Pyruvate  (cytosol)
   Genes: ald [WP_012699256_1]

2. Ornithine transacetylase, EC 2.3.1.35
   N2-Acetyl-L-ornithine + L-Glutamate ⇌ N-Acetyl-L-glutamate + Ornithine  (cytosol)
   Genes: argJ [WP_012699981_1]

3. Phosphoserine:homoserine phosphotransferase
   L-Homoserine + O-Phospho-L-serine → O-Phospho-L-homoserine + L-Serine  (cytosol)
   Genes: yrfG [WP_012699229_1]

Genes: ald, argJ, yrfG

Subsystem: Amino Acid Metabolism